Pentose phosphate pathway in Candidatus Hoaglandella endobia
Subsystem of 1778263.0 (lanl/friendlyNets), a genome-scale metabolic model of Candidatus Hoaglandella endobia. It holds 6 reactions and 5 genes.
The model file names no subsystems; reactions are grouped by the subsystem or pathway that their identifiers have in BiGG, VMH, KEGG or MetaCyc, so a group may be only a fragment of its pathway.

1. sedoheptulose-7-phosphate:D-glyceraldehyde-3-phosphate glyceronetransferase (rxn01333_c0), EC 2.2.1.2
   Glyceraldehyde3-phosphate + Sedoheptulose7-phosphate ⇌ D-fructose-6-phosphate + D-Erythrose4-phosphate  (cytosol)
   Genes: CUX97012.1

2. Sedoheptulose-7-phosphate:D-glyceraldehyde-3-phosphate glycolaldehyde transferase (rxn01200_c0), EC 2.2.1.1
   Glyceraldehyde3-phosphate + Sedoheptulose7-phosphate ⇌ ribose-5-phosphate + D-Xylulose5-phosphate  (cytosol)
   Genes: CUX97011.1

3. D-ribose-5-phosphate aldose-ketose-isomerase (rxn00777_c0), EC 5.3.1.6
   ribose-5-phosphate ⇌ D-Ribulose5-phosphate  (cytosol)
   Genes: CUX97340.1

4. D-Ribulose-5-phosphate 3-epimerase (rxn01116_c0), EC 5.1.3.1
   D-Ribulose5-phosphate ⇌ D-Xylulose5-phosphate  (cytosol)
   Genes: CUX97358.1

5. ATP:D-ribose-5-phosphate diphosphotransferase (rxn00770_c0), EC 2.7.6.1
   ATP + ribose-5-phosphate ⇌ AMP + H+ + PRPP  (cytosol)
   Genes: CUX97242.1

6. TRANSALDOL-RXN (rxn29919_c0), EC 2.2.1.2
   Glyceraldehyde3-phosphate + Sedoheptulose7-phosphate → D-Erythrose4-phosphate + 6-O-phosphonato-beta-D-fructofuranose  (cytosol)